Lactobacillus plantarum strain ZS2058 (Tjmoutinho/Lactobacillus): Terpenoid backbone biosynthesis
Organism: Lactiplantibacillus plantarum
9 reactions and 12 genes.
The model file names no subsystems; reactions are grouped by the subsystem or pathway that their identifiers have in BiGG, VMH, KEGG or MetaCyc, so a group may be only a fragment of its pathway.

- ATP + Mevalonic acid <=> ADP + H+ + 5-phosphomevalonate in the cytosol. ATP:(R)-mevalonate 5-phosphotransferase (EC 2.7.1.36), encoded by 1590_._153_._peg_._725 or (1590_._153_._peg_._2321 or 1590_._153_._peg_._2531).
- ATP + H+ + 5-phosphomevalonate <=> ADP + 5-diphosphomevalonate in the cytosol. ATP:(R)-5-phosphomevalonate phosphotransferase (EC 2.7.4.2), encoded by 1590_._153_._peg_._723.
- ATP + 5-diphosphomevalonate => ADP + Phosphate + CO2 + Isopentenyldiphosphate in the cytosol. ATP:(R)-5-diphosphomevalonate carboxy-lyase (adding ATP; isopentenyl-diphosphate-forming) (EC 4.1.1.33), encoded by 1590_._153_._peg_._724.
- Isopentenyldiphosphate + Farnesyldiphosphate => PPi + H+ + Geranylgeranyl diphosphate in the cytosol. trans,trans-Farnesyl-diphosphate:isopentenyl-diphosphate farnesyltranstransferase (EC 2.5.1.29), encoded by (1590_._153_._peg_._161 or 1590_._153_._peg_._225) or 1590_._153_._peg_._162.
- Isopentenyldiphosphate <=> DMAPP in the cytosol. Isopentenyl-diphosphate delta3-delta2-isomerase (EC 5.3.3.2), encoded by 1590_._153_._peg_._722.
- Isopentenyldiphosphate + DMAPP => PPi + H+ + Geranyldiphosphate in the cytosol. Dimethylallyl-diphosphate:isopentenyl-diphosphate (EC 2.5.1.1), encoded by 1590_._153_._peg_._608.
- Isopentenyldiphosphate + Geranyldiphosphate => PPi + H+ + Farnesyldiphosphate in the cytosol. Geranyl-diphosphate:isopentenyl-diphosphate geranyltrans-transferase (EC 2.5.1.10), encoded by 1590_._153_._peg_._608 or 1590_._153_._peg_._608.
- 8 Isopentenyldiphosphate + Farnesyldiphosphate <=> 8 PPi + 8 H+ + Bactoprenyl diphosphate in the cytosol. Undecaprenyl diphosphate synthase (EC 2.5.1.31), encoded by 1590_._153_._peg_._1009.
- 2 NAD + CoA + Mevalonic acid <=> 2 NADH + 2 H+ + HMG-CoA in the cytosol. (R)-Mevalonate:NAD+ oxidoreductase (CoA-acetylating) (EC 1.1.1.88), encoded by 1590_._153_._peg_._2777.

Genes: 1590_._153_._peg_._161, 1590_._153_._peg_._225, 1590_._153_._peg_._162, 1590_._153_._peg_._722, 1590_._153_._peg_._724, 1590_._153_._peg_._725, 1590_._153_._peg_._2321, 1590_._153_._peg_._2531, 1590_._153_._peg_._2777, 1590_._153_._peg_._608, 1590_._153_._peg_._723, 1590_._153_._peg_._1009